Tryptophan metabolism in an organism or community that the file does not name
Subsystem of Pseudomonas_SEED_model (davidarturolr/BCOM4102), a genome-scale metabolic model of an organism or community that the file does not name. It holds 10 reactions and 11 genes.
The model file names no subsystems; reactions are grouped by the subsystem or pathway that their identifiers have in BiGG, VMH, KEGG or MetaCyc, so a group may be only a fragment of its pathway.

1. 5-Hydroxykynurenamine decarboxy-lyase (rxn03360_c0), EC 4.1.1.28
   CO2 + 5-Hydroxykynurenamine <-> H+ + 5-Hydroxykynurenine  (cytosol_0)
   Genes: fig|6666666.757260.peg.423

2. 3-Hydroxy-L-kynurenine hydrolase (rxn01930_c0), EC 3.7.1.3
   H2O + 3-Hydroxy-L-kynurenine -> L-Alanine + H+ + 3-Hydroxyanthranilate  (cytosol_0)
   Genes: fig|6666666.757260.peg.24

3. L-Tryptophan decarboxy-lyase (rxn00484_c0), EC 4.1.1.105, 4.1.1.28
   L-Tryptophan + H+ -> CO2 + Tryptamine  (cytosol_0)
   Genes: fig|6666666.757260.peg.423

4. rxn03366 (rxn03366_c0), EC 1.2.1.-
   H2O + NADP + 5-(2'-Formylethyl)-4,6-dihydroxypicolinate <-> NADPH + 2 H+ + 5-(2'-Carboxyethyl)-4,6-dihydroxypicolinate  (cytosol_0)
   Genes: fig|6666666.757260.peg.614 or fig|6666666.757260.peg.1343

5. rxn03365 (rxn03365_c0), EC 1.2.1.-
   H2O + NAD + 5-(2'-Formylethyl)-4,6-dihydroxypicolinate <-> NADH + 2 H+ + 5-(2'-Carboxyethyl)-4,6-dihydroxypicolinate  (cytosol_0)
   Genes: fig|6666666.757260.peg.1343 or fig|6666666.757260.peg.614

6. 2 oxoadipate dehydrogenase complex (rxn01418_c0), EC 1.2.4.2, 1.8.1.4, 2.3.1.61
   NAD + CoA + H+ + 2-Oxoadipate <-> NADH + CO2 + Glutaryl-CoA  (cytosol_0)
   Genes: fig|6666666.757260.peg.2949

7. 5-Hydroxy-L-tryptophan decarboxy-lyase (rxn01948_c0), EC 4.1.1.28
   H+ + 5-Hydroxy-L-tryptophan <-> CO2 + Serotonin  (cytosol_0)
   Genes: fig|6666666.757260.peg.423

8. Indole-3-acetamide amidohydrolase (rxn02222_c0), EC 3.5.1.4
   H2O + Indole-3-acetamide -> NH3 + Indoleacetate  (cytosol_0)
   Genes: fig|6666666.757260.peg.4226 or fig|6666666.757260.peg.4979 or fig|6666666.757260.peg.2282 or fig|6666666.757260.peg.4283

9. L-tryptophan:oxygen 2,3-oxidoreductase (decyclizing) (rxn00478_c0), EC 1.13.11.11, 1.13.11.52
   O2 + L-Tryptophan -> N-Formylkynurenine  (cytosol_0)
   Genes: fig|6666666.757260.peg.15 or fig|6666666.757260.peg.15

10. N-Formyl-L-kynurenine amidohydrolase (rxn01437_c0), EC 3.5.1.9
   H2O + N-Formylkynurenine <-> Formate + H+ + L-Kynurenine  (cytosol_0)
   Genes: fig|6666666.757260.peg.14